One subsystem of 16bestgem Phaeodactylum tricornutum, a genome-scale metabolic model of Phaeodactylum tricornutum: 10 reactions and 44 genes.

- 2-phospho-D-glycerate <-> phosphoenolpyruvate + H2O in the cytosol. plastidic enolase, encoded by (PHATRDRAFT_bd1874 and PHATRDRAFT_bd1572) or (PHATRDRAFT_56468) or (PHATRDRAFT_56468 and PHATRDRAFT_bd1874 and PHATRDRAFT_bd1572) or (PHATRDRAFT_42962).
- H+ + phosphoenolpyruvate + ADP -> pyruvate + ATP in the cytosol. pyruvate kinase 1, encoded by (PHATRDRAFT_45997 and PHATRDRAFT_56445 and PHATRDRAFT_27502 and PHATRDRAFT_49098) or (PHATR_33214) or (PHATRDRAFT_56172) or (PHATRDRAFT_22404) or (PHATRDRAFT_49002 and PHATRDRAFT_56172) or (PHATRDRAFT_37459 and PHATRDRAFT_44799) or (PHATRDRAFT_49002) or (PHATRDRAFT_45997 and PHATRDRAFT_56445 and PHATRDRAFT_27502) or (PHATRDRAFT_49098).
- 2-phospho-D-glycerate <-> 3-phospho-D-glycerate in the cytosol. phosphoglycerate mutase, encoded by (PHATRDRAFT_51298) or (PHATRDRAFT_53929) or (PHATRDRAFT_47498) or (PHATR_43812) or (PHATRDRAFT_43253) or (PHATRDRAFT_47096) or (PHATRDRAFT_33839) or (PHATRDRAFT_41063) or (PHATRDRAFT_bd1373) or (PHATRDRAFT_43253 and PHATRDRAFT_35164) or (PHATRDRAFT_42857).
- D-sedoheptulose 7-phosphate + D-glyceraldehyde 3-phosphate <-> D-ribose 5-phosphate + D-xylulose 5-phosphate in the cytosol. transketolase, encoded by (PHATRDRAFT_bd1689) or (PHATRDRAFT_50819) or (PHATRDRAFT_54137) or (PHATRDRAFT_29260) or (PHATRDRAFT_20360).
- D-ribose 5-phosphate <-> D-ribulose 5-phosphate in the cytosol. D-Ribose-5-phosphate ketol-isomerase, encoded by (PHATR_50995) or (PHATRDRAFT_17545) or (PHATRDRAFT_bd1367).
- D-ribulose 5-phosphate + ATP <-> H+ + D-ribulose-1,5-bisphosphate + ADP in the cytosol. phosphoribulokinase, encoded by PHATR_50773.
- D-ribulose-1,5-bisphosphate + CO2 + H2O -> 2 3-phospho-D-glycerate + 2 H+ in the cytosol. ribulose-1,5-bisphosphate carboxylase/oxygenase small subunit N-methyltransferase I, encoded by (PHATRDRAFT_42601) or (PHATRDRAFT_37749) or (PHATR_46871).
- D-ribulose 5-phosphate <-> D-xylulose 5-phosphate in the cytosol. ribulose-phosphate 3-epimerase, encoded by (PHATRDRAFT_12668 and PHATRDRAFT_20015 and PHATRDRAFT_53935) or (PHATRDRAFT_53935) or (PHATRDRAFT_12881) or (PHATRDRAFT_12668) or (PHATRDRAFT_20015).
- D-erythrose 4-phosphate + D-xylulose 5-phosphate <-> β-D-fructofuranose 6-phosphate + D-glyceraldehyde 3-phosphate in the cytosol. transketolase, encoded by (PHATRDRAFT_50819) or (PHATRDRAFT_bd1689) or (PHATRDRAFT_54137) or (PHATRDRAFT_29260) or (PHATRDRAFT_20360).
- D-sedoheptulose 7-phosphate + D-glyceraldehyde 3-phosphate <-> β-D-fructofuranose 6-phosphate + D-erythrose 4-phosphate in the cytosol. transaldolase, encoded by (PHATRDRAFT_50313 and PHATR_28222) or (PHATRDRAFT_50313) or (PHATR_28222) or (PHATRDRAFT_20779).

Subsystem: Rubisco shunt